1295140.4 (emmamglass/Bacterial_Pathogens_GENRE_Database): Glycerolipid metabolism
Organism: Haemophilus influenzae CGSHiCZ412602
6 reactions and 10 genes.
The model file names no subsystems; reactions are grouped by the subsystem or pathway that their identifiers have in BiGG, VMH, KEGG or MetaCyc, so a group may be only a fragment of its pathway.
The model names genes by KEGG entries, such as bsed:DN745_03550. These are probably homologs, not this organism's own genes.

1. Phosphatidylglycerol:Membrane-Derived-Oligosaccharide-D-Glucose Glycerophosphotransferase, EC 2.7.8.20
   Phosphatidylglycerol + Diglucosyl-diacylglycerol <-> Glycerophosphoglycoglycerolipid + 1,2-Diacyl-sn-glycerol  (cytosol)
   Genes: bsed:DN745_03550 or bbev:BBEV_0094 or cohn:KCTCHS21_57100

2. ATP:1,2-diacylglycerol 3-phosphotransferase, EC 2.7.1.107
   ATP + 1,2-Diacyl-sn-glycerol <-> ADP + H+ + 1,2-diacyl-sn-glycerol 3-phosphate  (cytosol)
   Genes: hit:NTHI0453

3. Acyl-Coa:1-Acyl-Sn-Glycerol-3-Phosphate 2-O-Acyltransferase, EC 2.3.1.51
   1,2-diacyl-sn-glycerol 3-phosphate + CoA + 2 H+ <-> 1-Acyl-sn-glycerol 3-phosphate + Acyl-CoA  (cytosol)
   Genes: hia:H733_1722

4. acyl-CoA:sn-glycerol-3-phosphate 1-O-acyltransferase, EC 2.3.1.15
   H+ + Glycerol-3-phosphate + Acyl-CoA <-> CoA + 1-Acyl-sn-glycerol 3-phosphate  (cytosol)
   Genes: hip:CGSHiEE_01725 or hia:H733_1706 or apl:APL_1385

5. Monoacylglycerol Acylhydrolase, EC 3.1.1.23, 3.1.1.79
   Glyceride + H2O <-> Glycerol + Carboxylic acid + H+  (cytosol)
   Genes: dfd:Desfe_0908

6. ATP:glycerol 3-phosphotransferase, EC 2.7.1.30
   ATP + Glycerol <-> ADP + H+ + Glycerol-3-phosphate  (cytosol)
   Genes: hia:H733_0580

Genes: bsed:DN745_03550, bbev:BBEV_0094, cohn:KCTCHS21_57100, hia:H733_1722, hip:CGSHiEE_01725, hia:H733_1706, apl:APL_1385, dfd:Desfe_0908, hit:NTHI0453, hia:H733_0580